A KEGG organism pathway
Organism: Mycobacterium saskatchewanense (Prokaryotes > Bacteria > Actinomycetota > Mycobacterium) (part 2 of 2)
Projected from a reference pathway through KEGG orthologs, so not all of it need apply to this organism.

[Reaction sequence 14]
6. 2-Succinylbenzoyl-CoA => 1,4-Dihydroxy-2-naphthoyl-CoA. 2-Succinylbenzoyl-CoA <=> 1,4-Dihydroxy-2-naphthoyl-CoA + H2O (R07263, EC 4.1.3.36). Catalysed by naphthoate synthase: menB (MSAS_42760).
7. 1,4-Dihydroxy-2-naphthoyl-CoA => 1,4-Dihydroxy-2-naphthoate. 1,4-Dihydroxy-2-naphthoyl-CoA + H2O <=> 1,4-Dihydroxy-2-naphthoate + CoA (R07262, EC 3.1.2.28). Catalysed by 1,4-dihydroxy-2-naphthoyl-CoA hydrolase: MSAS_07170.
8. 1,4-Dihydroxy-2-naphthoate + all-trans-Polyprenyl diphosphate => Demethylmenaquinol. all-trans-Polyprenyl diphosphate + 1,4-Dihydroxy-2-naphthoate <=> Demethylmenaquinol + Diphosphate + CO2 (R10757, EC 2.5.1.74). Catalysed by 1,4-dihydroxy-2-naphthoate polyprenyltransferase: menA (MSAS_42620).
9. Demethylmenaquinol => Menaquinol. Demethylmenaquinol + S-Adenosyl-L-methionine <=> Menaquinol + S-Adenosyl-L-homocysteine (R09736, EC 2.1.1.163). Catalysed by demethylmenaquinone methyltransferase / 2-methoxy-6-polyprenyl-1,4-benzoquinol methylase: menG (MSAS_42880).

[Reaction sequence 15 (genes listed for only part of it)]
1. GTP => 2,5-Diamino-6-(5-phospho-D-ribosylamino)pyrimidin-4(3H)-one. Reaction R00425 (ribBA, ribA), as in step 1 of reaction sequence 13.
2. 2,5-Diamino-6-(5-phospho-D-ribosylamino)pyrimidin-4(3H)-one => Dihydroneopterin phosphate. Reaction R11072. No gene is listed for this step.
3. Dihydroneopterin phosphate => 7,8-Dihydroneopterin. Reaction R04621. No gene is listed for this step.
4. 7,8-Dihydroneopterin => 6-(Hydroxymethyl)-7,8-dihydropterin. 7,8-Dihydroneopterin <=> Glycolaldehyde + 6-(Hydroxymethyl)-7,8-dihydropterin (R03504, EC 4.1.2.25). Catalysed by 7,8-dihydroneopterin aldolase/epimerase/oxygenase: folB (MSAS_29690).
5. 6-(Hydroxymethyl)-7,8-dihydropterin => 6-Hydroxymethyl-7,8-dihydropterin diphosphate. ATP + 6-(Hydroxymethyl)-7,8-dihydropterin <=> AMP + 6-Hydroxymethyl-7,8-dihydropterin diphosphate (R03503, EC 2.7.6.3). Catalysed by 2-amino-4-hydroxy-6-hydroxymethyldihydropteridine diphosphokinase: folK (MSAS_29680).
6. From the product of step 4: 6-(Hydroxymethyl)-7,8-dihydropterin => Dihydropteroate. 6-(Hydroxymethyl)-7,8-dihydropterin + 4-Aminobenzoate <=> Dihydropteroate + H2O (R03066, EC 2.5.1.15). Catalysed by dihydropteroate synthase: folP2 (MSAS_20780), folP1 (MSAS_29700).
7. From the product of step 5: 6-Hydroxymethyl-7,8-dihydropterin diphosphate => Dihydropteroate. 6-Hydroxymethyl-7,8-dihydropterin diphosphate + 4-Aminobenzoate <=> Diphosphate + Dihydropteroate (R03067, EC 2.5.1.15). Catalysed by dihydropteroate synthase: folP2, folP1.
8. Dihydropteroate => Dihydrofolate. ATP + Dihydropteroate + L-Glutamate <=> ADP + Orthophosphate + Dihydrofolate (R02237, EC 6.3.2.12, 6.3.2.17). Catalysed by dihydrofolate synthase / folylpolyglutamate synthase: folC (MSAS_16600).
9. Dihydrofolate <=> Tetrahydrofolate. Tetrahydrofolate + NAD+ <=> Dihydrofolate + NADH + H+ (R00936, EC 1.5.1.3). Catalysed by dihydrofolate reductase: folA (MSAS_55400). Alternatively: Tetrahydrofolate + NADP+ <=> Dihydrofolate + NADPH + H+ (R00939, EC 1.5.1.3). Catalysed by dihydrofolate reductase: folA.

[Reaction sequence 16]
1. L-Glutamine => Carbamoyl phosphate. 2 ATP + L-Glutamine + HCO3- + H2O <=> 2 ADP + Orthophosphate + L-Glutamate + Carbamoyl phosphate (R00575, EC 6.3.5.5). Catalysed by carbamoyl-phosphate synthase large subunit: carB (MSAS_01610); carbamoyl-phosphate synthase small subunit: carA (MSAS_01600).
2. Carbamoyl phosphate => N-Carbamoyl-L-aspartate. Carbamoyl phosphate + L-Aspartate <=> Orthophosphate + N-Carbamoyl-L-aspartate (R01397, EC 2.1.3.2). Catalysed by aspartate carbamoyltransferase catalytic subunit: pyrB (MSAS_01570).
3. N-Carbamoyl-L-aspartate => (S)-Dihydroorotate. (S)-Dihydroorotate + H2O <=> N-Carbamoyl-L-aspartate (R01993, EC 3.5.2.3). Catalysed by dihydroorotase: pyrC (MSAS_01580).
4. (S)-Dihydroorotate => Orotate. (S)-Dihydroorotate + Quinone <=> Orotate + Hydroquinone (R01868, EC 1.3.5.2). Catalysed by dihydroorotate dehydrogenase: pyrD (MSAS_10740).
5. Orotate + 5-Phospho-alpha-D-ribose 1-diphosphate => Orotidine 5'-phosphate. Orotidine 5'-phosphate + Diphosphate <=> Orotate + 5-Phospho-alpha-D-ribose 1-diphosphate (R01870, EC 2.4.2.10). Catalysed by orotate phosphoribosyltransferase: pyrE (MSAS_40650).
6. Orotidine 5'-phosphate => UMP. Orotidine 5'-phosphate <=> UMP + CO2 (R00965, EC 4.1.1.23). Catalysed by orotidine-5'-phosphate decarboxylase: pyrF (MSAS_01620).

[Reaction sequence 17 (genes listed for only part of it)]
1. Sulfur-carrier protein => Adenylyl-[sulfur-carrier protein]. Reaction R07459. No gene is listed for this step.
2. Adenylyl-[sulfur-carrier protein] => Thiocarboxy-[sulfur-carrier protein]. Reaction R07461. No gene is listed for this step.
3. New starting compound: Glycine => Iminoglycine. Glycine + Oxygen <=> Iminoglycine + Hydrogen peroxide (R07463, EC 1.4.3.19). Catalysed by glycine oxidase: thiO (MSAS_40130).
4. 1-Deoxy-D-xylulose 5-phosphate + Iminoglycine + Thiocarboxy-[sulfur-carrier protein] => 2-[(2R,5Z)-2-Carboxy-4-methylthiazol-5(2H)-ylidene]ethyl phosphate. 1-Deoxy-D-xylulose 5-phosphate + Iminoglycine + Thiocarboxy-[sulfur-carrier protein] <=> 2-[(2R,5Z)-2-Carboxy-4-methylthiazol-5(2H)-ylidene]ethyl phosphate + Sulfur-carrier protein + 2 H2O (R10247, EC 2.8.1.10). Catalysed by thiazole synthase: thiG (MSAS_40110).
5. 2-[(2R,5Z)-2-Carboxy-4-methylthiazol-5(2H)-ylidene]ethyl phosphate => 2-(2-Carboxy-4-methylthiazol-5-yl)ethyl phosphate. Reaction R09977. No gene is listed for this step.
6. New starting compound: Aminoimidazole ribotide => 4-Amino-2-methyl-5-(phosphooxymethyl)pyrimidine. Aminoimidazole ribotide + S-Adenosyl-L-methionine <=> 4-Amino-2-methyl-5-(phosphooxymethyl)pyrimidine + 5'-Deoxyadenosine + L-Methionine + Formate + CO (R03472, EC 4.1.99.17). Catalysed by phosphomethylpyrimidine synthase: thiC (MSAS_41360).
7. 4-Amino-2-methyl-5-(phosphooxymethyl)pyrimidine => 4-Amino-5-hydroxymethyl-2-methylpyrimidine diphosphate. ATP + 4-Amino-2-methyl-5-(phosphooxymethyl)pyrimidine <=> ADP + 4-Amino-5-hydroxymethyl-2-methylpyrimidine diphosphate (R04509, EC 2.7.4.7). Catalysed by hydroxymethylpyrimidine/phosphomethylpyrimidine kinase: thiD (MSAS_41350).
8. 4-Amino-5-hydroxymethyl-2-methylpyrimidine diphosphate + 2-(2-Carboxy-4-methylthiazol-5-yl)ethyl phosphate => Thiamin monophosphate. 4-Amino-5-hydroxymethyl-2-methylpyrimidine diphosphate + 2-(2-Carboxy-4-methylthiazol-5-yl)ethyl phosphate <=> Thiamin monophosphate + Diphosphate + CO2 (R10712, EC 2.5.1.3). Catalysed by thiamine-phosphate pyrophosphorylase: thiE (MSAS_40140).
9. Thiamin monophosphate => Thiamin diphosphate. ATP + Thiamin monophosphate <=> ADP + Thiamin diphosphate (R00617, EC 2.7.4.16). Catalysed by thiamine-monophosphate kinase: thiL (MSAS_53410).

[Reaction sequence 18 (genes listed for only part of it)]
1. GTP => (8S)-3',8-Cyclo-7,8-dihydroguanosine 5'-triphosphate. GTP + S-Adenosyl-L-methionine + Reduced acceptor <=> (8S)-3',8-Cyclo-7,8-dihydroguanosine 5'-triphosphate + 5'-Deoxyadenosine + L-Methionine + Acceptor (R09394, EC 4.1.99.22). Catalysed by GTP 3',8-cyclase: moaA2 (MSAS_25440).
2. (8S)-3',8-Cyclo-7,8-dihydroguanosine 5'-triphosphate => Precursor Z. (8S)-3',8-Cyclo-7,8-dihydroguanosine 5'-triphosphate + H2O <=> Precursor Z + Diphosphate (R11372, EC 4.6.1.17). Catalysed by cyclic pyranopterin monophosphate synthase: moaC2 (MSAS_25490).
3. Precursor Z => Molybdopterin. Precursor Z + 2 Thiocarboxy-[sulfur-carrier protein] <=> Molybdopterin + 2 Sulfur-carrier protein (R09395, EC 2.8.1.12). Catalysed by molybdopterin synthase catalytic subunit: moaE2_1 (MSAS_25470).
4. Molybdopterin => Adenylated molybdopterin. Reaction R09726. No gene is listed for this step.
5. Adenylated molybdopterin => Molybdoenzyme molybdenum cofactor. Adenylated molybdopterin + Molybdate <=> Molybdoenzyme molybdenum cofactor + AMP + H2O (R09735, EC 2.10.1.1). Catalysed by molybdopterin molybdotransferase: moeA1 (MSAS_24110), moaE2_2 (MSAS_41600).

[Reaction sequence 19 (genes listed for only part of it)]
1. Tetrahydrofolate => 5,10-Methylenetetrahydrofolate. 5,10-Methylenetetrahydrofolate + Glycine + H2O <=> Tetrahydrofolate + L-Serine (R00945, EC 2.1.2.1). Catalysed by glycine hydroxymethyltransferase: glyA1 (MSAS_22350).
2. 5,10-Methylenetetrahydrofolate <=> 5,10-Methenyltetrahydrofolate. 5,10-Methylenetetrahydrofolate + NADP+ <=> 5,10-Methenyltetrahydrofolate + NADPH (R01220, EC 1.5.1.5). Catalysed by methylenetetrahydrofolate dehydrogenase (NADP+) / methenyltetrahydrofolate cyclohydrolase: folD (MSAS_46830).
3. 5,10-Methenyltetrahydrofolate <=> 10-Formyltetrahydrofolate. 5,10-Methenyltetrahydrofolate + H2O <=> 10-Formyltetrahydrofolate + H+ (R01655, EC 3.5.4.9). Catalysed by methylenetetrahydrofolate dehydrogenase (NADP+) / methenyltetrahydrofolate cyclohydrolase: folD.
4. 10-Formyltetrahydrofolate => Tetrahydrofolate. Reaction R00943. No gene is listed for this step.

[Further reactions]
Cobalt-sirohydrochlorin => Cobalt-factor III. Cobalt-sirohydrochlorin + S-Adenosyl-L-methionine <=> Cobalt-factor III + S-Adenosyl-L-homocysteine (R05808, EC 2.1.1.151). Catalysed by precorrin-2 C20-methyltransferase / precorrin-3B C17-methyltransferase: cobIJ.
Cobalt-precorrin 4 => Cobalt-precorrin 5A. Cobalt-precorrin 4 + S-Adenosyl-L-methionine <=> Cobalt-precorrin 5A + S-Adenosyl-L-homocysteine (R05810, EC 2.1.1.271). Catalysed by precorrin-4/cobalt-precorrin-4 C11-methyltransferase: cobM.
Cobalt-precorrin 6 => Cobalt-dihydro-precorrin 6. Cobalt-precorrin 6 + NADH + H+ <=> Cobalt-dihydro-precorrin 6 + NAD+ (R05812, EC 1.3.1.106). Catalysed by precorrin-6A/cobalt-precorrin-6A reductase: cobK.
Cobalt-dihydro-precorrin 6 => Cobalt-precorrin 7. Cobalt-dihydro-precorrin 6 + S-Adenosyl-L-methionine <=> Cobalt-precorrin 7 + S-Adenosyl-L-homocysteine + CO2 (R07774, EC 2.1.1.196). Catalysed by precorrin-6B C5,15-methyltransferase / cobalt-precorrin-6B C5,C15-methyltransferase: cobL.
Cobalt-precorrin 7 => Cobalt-precorrin 8. Cobalt-precorrin 7 + S-Adenosyl-L-methionine <=> Cobalt-precorrin 8 + S-Adenosyl-L-homocysteine (R07775, EC 2.1.1.289). Catalysed by precorrin-6B C5,15-methyltransferase / cobalt-precorrin-6B C5,C15-methyltransferase: cobL.
Cobalt-precorrin 8 <=> Cobyrinate (R05814, EC 5.4.99.60). Catalysed by precorrin-8X/cobalt-precorrin-8 methylmutase: cobH.
Cobyrinate => Cob(II)yrinate a,c diamide. Cobyrinate + 2 L-Glutamine + 2 ATP + 2 H2O <=> Cob(II)yrinate a,c diamide + 2 L-Glutamate + 2 ADP + 2 Orthophosphate (R05815, EC 6.3.5.11). Catalysed by cobyrinic acid a,c-diamide synthase: cobB_3.
3-Ketoglutaryl-[acp] methyl ester => 3-Hydroxyglutaryl-[acp] methyl ester. 3-Ketoglutaryl-[acp] methyl ester + NADPH + H+ <=> 3-Hydroxyglutaryl-[acp] methyl ester + NADP+ (R10116, EC 1.1.1.100). Catalysed by 3-oxoacyl-[acyl-carrier protein] reductase: MSAS_10160, fabG_2 (MSAS_17540), MSAS_18910, fabG2 (MSAS_19060), MSAS_23650, MSAS_26380, MSAS_29020, MSAS_30780, MSAS_31730, MSAS_35470, fabG4 (MSAS_38320), MSAS_45010, fabG_3 (MSAS_51540), MSAS_56940.
3-Ketopimeloyl-[acp] methyl ester => 3-Hydroxypimeloyl-[acp] methyl ester. 3-Ketopimeloyl-[acp] methyl ester + NADPH + H+ <=> 3-Hydroxypimeloyl-[acp] methyl ester + NADP+ (R10120, EC 1.1.1.100). Catalysed by 3-oxoacyl-[acyl-carrier protein] reductase: MSAS_10160, fabG_2, MSAS_18910, fabG2, MSAS_23650, MSAS_26380, MSAS_29020, MSAS_30780, MSAS_31730, MSAS_35470, fabG4, MSAS_45010, fabG_3, MSAS_56940.
4-Hydroxy-3-polyprenylbenzoate => 2-Polyprenylphenol. 2-Polyprenylphenol + CO2 <=> 4-Hydroxy-3-polyprenylbenzoate (R04985, EC 4.1.1.98). Catalysed by flavin prenyltransferase: MSAS_27900.
2-Methoxy-6-all-trans-polyprenyl-1,4-benzoquinol => 5-Methoxy-2-methyl-3-(all-trans-polyprenyl)benzene-1,4-diol. S-Adenosyl-L-methionine + 2-Methoxy-6-all-trans-polyprenyl-1,4-benzoquinol <=> S-Adenosyl-L-homocysteine + 5-Methoxy-2-methyl-3-(all-trans-polyprenyl)benzene-1,4-diol (R09737, EC 2.1.1.201). Catalysed by demethylmenaquinone methyltransferase / 2-methoxy-6-polyprenyl-1,4-benzoquinol methylase: menG.
D-Fructose 6-phosphate => D-Mannose 6-phosphate. D-Mannose 6-phosphate <=> D-Fructose 6-phosphate (R00772, EC 5.3.1.8). Catalysed by mannose-6-phosphate isomerase: manA (MSAS_48400).
D-Mannose 1-phosphate => GDP-mannose. GTP + D-Mannose 1-phosphate <=> Diphosphate + GDP-mannose (R00885, EC 2.7.7.13). Catalysed by mannose-1-phosphate guanylyltransferase: rmlA2 (MSAS_48290).
D-Glucose 1-phosphate => UDP-glucose. UTP + D-Glucose 1-phosphate <=> Diphosphate + UDP-glucose (R00289, EC 2.7.7.9). Catalysed by UTP--glucose-1-phosphate uridylyltransferase: galU (MSAS_24120).
UDP-glucose => UDP-glucuronate. UDP-glucose + H2O + 2 NAD+ <=> UDP-glucuronate + 2 NADH + 2 H+ (R00286, EC 1.1.1.22). Catalysed by UDPglucose 6-dehydrogenase: udgA (MSAS_39420).
2-Oxo-3-hydroxy-4-phosphobutanoate <=> O-Phospho-4-hydroxy-L-threonine. O-Phospho-4-hydroxy-L-threonine + 2-Oxoglutarate <=> 2-Oxo-3-hydroxy-4-phosphobutanoate + L-Glutamate (R05085, EC 2.6.1.52). Catalysed by phosphoserine aminotransferase: serC (MSAS_25300).
Pyridoxine phosphate => Pyridoxal phosphate. Pyridoxine phosphate + Oxygen <=> Hydrogen peroxide + Pyridoxal phosphate (R00278, EC 1.4.3.5). Catalysed by pyridoxamine 5'-phosphate oxidase: pdxH (MSAS_25250).
(2S)-2-Phospholactate => (2S)-Lactyl-2-diphospho-5'-guanosine. (2S)-2-Phospholactate + GTP <=> (2S)-Lactyl-2-diphospho-5'-guanosine + Diphosphate (R09397, EC 2.7.7.68). Catalysed by 2-phospho-L-lactate/phosphoenolpyruvate guanylyltransferase: cofC (MSAS_53370).
(2S)-Lactyl-2-diphospho-5'-guanosine + 7,8-Didemethyl-8-hydroxy-5-deazariboflavin => Coenzyme F420-0. 7,8-Didemethyl-8-hydroxy-5-deazariboflavin + (2S)-Lactyl-2-diphospho-5'-guanosine <=> Coenzyme F420-0 + GMP (R09398, EC 2.7.8.28). Catalysed by LPPG:FO 2-phospho-L-lactate transferase: cofD (MSAS_48340).
3-Aminopropanal => beta-Alanine. 3-Aminopropanal + NAD+ + H2O <=> beta-Alanine + NADH + H+ (R00904, EC 1.2.1.3). Catalysed by aldehyde dehydrogenase (NAD+): MSAS_15580, MSAS_17620, MSAS_18120, aldA_1 (MSAS_20880), aldA_2 (MSAS_21520), MSAS_25960, aldA_3 (MSAS_27640), MSAS_36790, MSAS_38010, MSAS_46230, MSAS_51610, MSAS_56010.
8-Amino-7-(carboxyamino)nonanoate => Dethiobiotin. 8-Amino-7-(carboxyamino)nonanoate + ATP <=> Dethiobiotin + ADP + Orthophosphate (R12934, EC 6.3.3.3). Catalysed by dethiobiotin synthetase: bioD.
L-Glutamate => gamma-L-Glutamyl-L-cysteine. ATP + L-Glutamate + L-Cysteine <=> ADP + Orthophosphate + gamma-L-Glutamyl-L-cysteine (R00894, EC 6.3.2.2). Catalysed by glutamate---cysteine ligase: egtA (MSAS_31100).
D-Ribose 5-phosphate + D-Glyceraldehyde 3-phosphate + L-Glutamine => Pyridoxal phosphate. D-Ribose 5-phosphate + D-Glyceraldehyde 3-phosphate + L-Glutamine <=> Pyridoxal phosphate + L-Glutamate + 3 H2O + Orthophosphate (R10089, EC 4.3.3.6). Catalysed by pyridoxal 5'-phosphate synthase pdxS subunit: pdxS (MSAS_00590); pyridoxal 5'-phosphate synthase pdxT subunit: pdxT (MSAS_00610).
Chorismate => 4-Amino-4-deoxychorismate. Chorismate + L-Glutamine <=> 4-Amino-4-deoxychorismate + L-Glutamate (R01716, EC 2.6.1.85). Catalysed by para-aminobenzoate synthetase component II: pabA (MSAS_33760); para-aminobenzoate synthetase component I: pabB (MSAS_23500).
4-Amino-4-deoxychorismate => 4-Aminobenzoate. 4-Amino-4-deoxychorismate <=> 4-Aminobenzoate + Pyruvate (R05553, EC 4.1.3.38). Catalysed by 4-amino-4-deoxychorismate lyase: MSAS_27130.
Phytyl diphosphate + Homogentisate => 2-Methyl-6-phytylquinol. Phytyl diphosphate + Homogentisate <=> 2-Methyl-6-phytylquinol + Diphosphate + CO2 (R07500, EC 2.5.1.115). Catalysed by homogentisate phytyltransferase / homogentisate geranylgeranyltransferase: MSAS_37510.
Phylloquinone => Phylloquinol. Phylloquinone + NADH + H+ <=> Phylloquinol + NAD+ (R03816, EC 1.6.5.2). Catalysed by NAD(P)H dehydrogenase (quinone): wrbA (MSAS_53240).
Heme => Heme O. Heme + H2O + trans,trans-Farnesyl diphosphate <=> Heme O + Diphosphate (R07411, EC 2.5.1.141). Catalysed by heme o synthase: ctaB (MSAS_02200).
Heme O => Heme A. Heme O + H2O + 2 Acceptor <=> Heme A + 2 Reduced acceptor (R07412, EC 1.17.99.9). Catalysed by heme a synthase: MSAS_02240.
GTP => 7,8-Dihydroneopterin 3'-triphosphate. GTP + H2O <=> 7,8-Dihydroneopterin 3'-triphosphate + Formate (R00424, EC 3.5.4.16). Catalysed by GTP cyclohydrolase IA: folE (MSAS_29710).
4-Methyl-5-(2-phosphooxyethyl)thiazole + 4-Amino-5-hydroxymethyl-2-methylpyrimidine diphosphate => Thiamin monophosphate. 4-Amino-5-hydroxymethyl-2-methylpyrimidine diphosphate + 4-Methyl-5-(2-phosphooxyethyl)thiazole <=> Diphosphate + Thiamin monophosphate (R03223, EC 2.5.1.3). Catalysed by thiamine-phosphate pyrophosphorylase: thiE.
Menaquinone => Menaquinol. Menaquinone + H+ + NADH <=> Menaquinol + NAD+ (R02964, EC 1.6.5.2). Catalysed by NAD(P)H dehydrogenase (quinone): wrbA.
NAD+ => NADP+. ATP + NAD+ <=> ADP + NADP+ (R00104, EC 2.7.1.23). Catalysed by NAD+ kinase: nadK (MSAS_04830).
Dihydrofolate <=> Folate. Dihydrofolate + NAD+ <=> Folate + NADH + H+ (R02235, EC 1.5.1.3). Catalysed by dihydrofolate reductase: folA.
Folate => Tetrahydrofolate. Tetrahydrofolate + 2 NAD+ <=> Folate + 2 NADH + 2 H+ (R00937, EC 1.5.1.3). Catalysed by dihydrofolate reductase: folA.
Tetrahydrofolate <=> THF-L-glutamate. ATP + Tetrahydrofolate + L-Glutamate <=> ADP + Orthophosphate + THF-L-glutamate (R00942, EC 6.3.2.17). Catalysed by dihydrofolate synthase / folylpolyglutamate synthase: folC.
Folate => Tetrahydrofolate. Tetrahydrofolate + 2 NADP+ <=> Folate + 2 NADPH + 2 H+ (R00940, EC 1.5.1.3). Catalysed by dihydrofolate reductase: folA.
Dihydrofolate <=> Folate. Dihydrofolate + NADP+ <=> Folate + NADPH + H+ (R02236, EC 1.5.1.3). Catalysed by dihydrofolate reductase: folA.
UDP-glucuronate <=> UDP-D-galacturonate (R01385, EC 5.1.3.6). Catalysed by UDP-glucuronate 4-epimerase: MSAS_08290.
4-Amino-5-hydroxymethyl-2-methylpyrimidine => 4-Amino-2-methyl-5-(phosphooxymethyl)pyrimidine. ATP + 4-Amino-5-hydroxymethyl-2-methylpyrimidine <=> ADP + 4-Amino-2-methyl-5-(phosphooxymethyl)pyrimidine (R03471, EC 2.7.1.49). Catalysed by hydroxymethylpyrimidine/phosphomethylpyrimidine kinase: thiD.
Enzyme N6-(dihydrolipoyl)lysine <=> Enzyme N6-(lipoyl)lysine. Enzyme N6-(dihydrolipoyl)lysine + NAD+ <=> Enzyme N6-(lipoyl)lysine + NADH + H+ (R07618, EC 1.8.1.4). Catalysed by dihydrolipoyl dehydrogenase: lpdC (MSAS_41860).
L-Methionine => S-Adenosyl-L-methionine. Orthophosphate + Diphosphate + S-Adenosyl-L-methionine <=> ATP + L-Methionine + H2O (R00177, EC 2.5.1.6). Catalysed by S-adenosylmethionine synthetase: metK (MSAS_01680).
Nicotinamide => Nicotinate. Nicotinamide + H2O <=> Nicotinate + Ammonia (R01268, EC 3.5.1.19). Catalysed by nicotinamidase/pyrazinamidase: pncA (MSAS_09950).
Nicotinate => Nicotinate D-ribonucleotide. Nicotinate D-ribonucleotide + Diphosphate + ADP + Orthophosphate <=> Nicotinate + 5-Phospho-alpha-D-ribose 1-diphosphate + ATP + H2O + H+ (R01724, EC 6.3.4.21). Catalysed by nicotinate phosphoribosyltransferase: pncB1 (MSAS_19270).
Cob(I)alamin => Cobamide coenzyme. ATP + Cob(I)alamin <=> Triphosphate + Cobamide coenzyme (R01492, EC 2.5.1.17). Catalysed by cob(I)alamin adenosyltransferase: MSAS_19460; cob(I)alamin adenosyltransferase: cobO.
L-Cysteine => [Enzyme]-S-sulfanylcysteine. [Enzyme]-cysteine + L-Cysteine <=> [Enzyme]-S-sulfanylcysteine + L-Alanine (R07460, EC 2.8.1.7). Catalysed by cysteine desulfurase: MSAS_23810, iscS (MSAS_53070).
Reduced FMN => Dimethylbenzimidazole. Reduced FMN + Oxygen <=> Dimethylbenzimidazole + D-Erythrose 4-phosphate + H2O (R09083, EC 1.13.11.79). Catalysed by 5,6-dimethylbenzimidazole synthase: MSAS_39010.
7,8-Dihydrobiopterin => Tetrahydrobiopterin. Tetrahydrobiopterin + NADP+ <=> 7,8-Dihydrobiopterin + NADPH + H+ (R11765, EC 1.5.1.3). Catalysed by dihydrofolate reductase: folA.
THF-polyglutamate <=> THF-polyglutamate. ATP + THF-polyglutamate(n) + L-Glutamate <=> ADP + Orthophosphate + THF-polyglutamate(n+1) (R04241, EC 6.3.2.17). Catalysed by dihydrofolate synthase / folylpolyglutamate synthase: folC.

The pathway described above: Biosynthesis of cofactors - Mycobacterium saskatchewanense
KEGG pathway msak01240

[Modules complete in this genome]
Adenine ribonucleotide biosynthesis, IMP => ADP,ATP (M00049)
Pyrimidine ribonucleotide biosynthesis, UMP => UDP/UTP,CDP/CTP (M00052)
NAD biosynthesis, aspartate => quinolinate => NAD (M00115)
Pantothenate biosynthesis, valine/L-aspartate => pantothenate (M00119)
Coenzyme A biosynthesis, pantothenate => CoA (M00120)
Cobalamin biosynthesis, cobyrinate a,c-diamide => cobalamin (M00122)
Biotin biosynthesis, pimeloyl-ACP/CoA => biotin (M00123)
Siroheme biosynthesis, glutamyl-tRNA => siroheme (M00846)
Lipoic acid biosynthesis, plants and bacteria, octanoyl-ACP => dihydrolipoyl-E2/H (M00881)
Heme biosynthesis, bacteria, glutamyl-tRNA => coproporphyrin III => heme (M00926)
Pyridoxal phosphate biosynthesis, R5P + glyceraldehyde-3P + glutamine => pyridoxal-P (M00916)
